One subsystem of AGORA2 Cutibacterium acnes HL110PA4, a genome-scale metabolic model of Cutibacterium acnes HL110PA4, version 2.01: 22 reactions and 33 genes.

1. arabinose isomerase, EC 5.3.1.3
   D-Arabinose ⇌ D-ribulose  (cytosol)

2. D-Ribulokinase, EC 2.7.1.47
   ATP + D-ribulose → ADP + H+ + D-ribulose 5-phosphate(2-)  (cytosol)

3. Ribulose 5-Phosphate 3-Epimerase, EC 5.1.3.1
   D-ribulose 5-phosphate(2-) ⇌ D-xylulose 5-phosphate(2-)  (cytosol)
   Genes: HMPREF9578_RS08590 or WP_002513513.1

4. D-xylulose-5-phosphate:thiamin diphosphate glycolaldehydetransferase
   H+ + Thiamine diphosphate + D-xylulose 5-phosphate(2-) ⇌ alpha,beta-Dihydroxyethyl-ThDP + Glyceraldehyde 3-phosphate  (cytosol)
   Genes: WP_002521672.1

5. 2-Deoxy-D-ribose-5-phosphate acetaldehyde-lyase, EC 4.1.2.4
   2-deoxy-D-ribose 5-phosphate(2-) ⇌ Acetaldehyde + Glyceraldehyde 3-phosphate  (cytosol)
   Genes: HMPREF9578_RS10090 or HMPREF9578_RS08670

6. 2-dehydro-3-deoxy-D-gluconate-6-phosphate, EC 4.1.2.14
   2-Dehydro-3-deoxy-D-gluconate 6-phosphate ⇌ Glyceraldehyde 3-phosphate + Pyruvate  (cytosol)
   Genes: 765080.3.1639_1.peg or 765080.3.350_1.peg

7. Transaldolase, EC 2.2.1.2
   Glyceraldehyde 3-phosphate + Sedoheptulose 7-phosphate ⇌ D-Erythrose 4-phosphate + D-Fructose 6-phosphate  (cytosol)
   Genes: 765080.3.109_41.peg

8. Sedoheptulose 1,7-bisphosphate D-glyceraldehyde-3-phosphate-lyase, EC 4.1.2.13
   Sedoheptulose 1,7-bisphosphate ⇌ Dihydroxyacetone phosphate + D-Erythrose 4-phosphate  (cytosol)
   Genes: HMPREF9578_RS10240 or HMPREF9578_RS10180

9. Transketolase, EC 2.2.1.1
   D-Erythrose 4-phosphate + D-xylulose 5-phosphate(2-) ⇌ D-Fructose 6-phosphate + Glyceraldehyde 3-phosphate  (cytosol)
   Genes: 765080.3.1103_42.peg

10. Transketolase, EC 2.2.1.1
   alpha-D-Ribose 5-phosphate + D-xylulose 5-phosphate(2-) ⇌ Glyceraldehyde 3-phosphate + Sedoheptulose 7-phosphate  (cytosol)
   Genes: 765080.3.1103_42.peg

11. ATPSedoheptulose 7-phosphate 1-phosphotransferase, EC 2.7.1.11
   ATP + Sedoheptulose 7-phosphate → ADP + H+ + Sedoheptulose 1,7-bisphosphate  (cytosol)
   Genes: WP_002532461.1 or WP_032499749.1 or HMPREF9578_RS05260

12. Ribose-5-Phosphate Isomerase, EC 5.3.1.6
   alpha-D-Ribose 5-phosphate ⇌ D-ribulose 5-phosphate(2-)  (cytosol)
   Genes: 765080.3.1109_40.peg or 765080.3.1679_40.peg

13. Deoxyribokinase, EC 2.7.1.15
   ATP + 2-deoxy-D-ribose → 2-deoxy-D-ribose 5-phosphate(2-) + ADP + H+  (cytosol)
   Genes: WP_002533195.1 or HMPREF9578_RS05630 or HMPREF9578_RS08655 or WP_002521572.1

14. glucose 6-phosphate dehydrogenase
   D-Glucose 6-phosphate + NADP+ → 6-phospho-D-glucono-1,5-lactone + H+ + NADPH  (cytosol)
   Genes: HMPREF9578_RS03160 or WP_002514378.1

15. 6-Phosphogluconolactonase, EC 3.1.1.31
   6-phospho-D-glucono-1,5-lactone + H2O → 6-Phospho-D-gluconate + H+  (cytosol)
   Genes: 765080.3.1701_31.peg

16. Phosphogluconate Dehydrogenase, EC 1.1.1.351, 1.1.1.44
   6-Phospho-D-gluconate + NADP+ → CO2 + NADPH + D-ribulose 5-phosphate(2-)  (cytosol)
   Genes: 765080.3.1673_18.peg

17. gluconokinase, EC 2.7.1.12
   ATP + D-gluconate → 6-Phospho-D-gluconate + ADP + H+  (cytosol)
   Genes: HMPREF9578_RS06605 or HMPREF9578_RS06605

18. ATP:Sedoheptulose 1-Phosphotransferase, EC 2.7.1.3
   Sedoheptulose + ATP ⇌ Sedoheptulose 1-phosphate + ADP + H+  (cytosol)
   Genes: HMPREF9578_RS01470

19. Ribokinase, EC 2.7.1.15
   ATP + D-ribose → ADP + H+ + alpha-D-Ribose 5-phosphate  (cytosol)
   Genes: HMPREF9578_RS05630 or HMPREF9578_RS08655 or WP_002533195.1 or WP_002521572.1

20. Phosphoribosylpyrophosphate Synthetase, EC 2.7.6.1
   ATP + alpha-D-Ribose 5-phosphate ⇌ AMP + H+ + 5-Phospho-alpha-D-ribose 1-diphosphate  (cytosol)
   Genes: WP_002513271.1 or HMPREF9578_RS10825

21. L-ribulokinase (L-ribulose), EC 2.7.1.16
   ATP + L-Ribulose → ADP + H+ + L-Ribulose 5-phosphate  (cytosol)
   Genes: HMPREF9578_RS05885 or WP_002520870.1 or HMPREF9578_RS05875

22. Xylulokinase, EC 2.7.1.17
   ATP + D-xylulose → ADP + H+ + D-xylulose 5-phosphate(2-)  (cytosol)
   Genes: WP_002512668.1 or HMPREF9578_RS05595

Genes: WP_002533195.1, HMPREF9578_RS05630, HMPREF9578_RS08655, WP_002521572.1, HMPREF9578_RS10090, HMPREF9578_RS08670, 765080.3.1639_1.peg, 765080.3.350_1.peg, HMPREF9578_RS10240, HMPREF9578_RS10180, HMPREF9578_RS03160, WP_002514378.1, 765080.3.1673_18.peg, HMPREF9578_RS06605, HMPREF9578_RS01470, WP_002532461.1, WP_032499749.1, HMPREF9578_RS05260, 765080.3.1701_31.peg, WP_002513271.1, HMPREF9578_RS10825, HMPREF9578_RS05885, WP_002520870.1, HMPREF9578_RS05875, HMPREF9578_RS08590, WP_002513513.1, 765080.3.1109_40.peg, 765080.3.1679_40.peg, 765080.3.109_41.peg, WP_002521672.1, 765080.3.1103_42.peg, WP_002512668.1, HMPREF9578_RS05595

Subsystem: Pentose phosphate pathway